Path2Models BMID000000142406: Zeatin biosynthesis
Organism: Escherichia coli (strain ATCC 33849 / DSM 4235 / NCIB 12045 / K12 / DH1)
1 reaction and 1 gene.
The model assigns no subsystems; reactions are grouped by the KEGG pathway of their KEGG reaction, so a group may be only a fragment of its pathway. Arrows are two-way because the pipeline did not curate directions.

1. delta2-isopentenyl-diphosphate:tRNA isopentenyltransferase, EC 2.5.1.75, 2.5.1.8
   Dimethylallyl diphosphate + polynucleotide <=> diphosphate(3-) + tRNA containing 6-isopentenyladenosine  (intracellular)
   Genes: EcDH1_3822